starch biosynthesis in Lactiplantibacillus plantarum WCFS1
Subsystem of LPL_RA9 (Devlin-Moyer/macaw), a genome-scale metabolic model of Lactiplantibacillus plantarum WCFS1. It holds 3 reactions and 3 genes.

- ATP + alpha-D-glucopyranose 1-phosphate + H+ → ADP-alpha-D-glucose + diphosphate in the system. ADP-glucose pyrophosphorylase;glucose-1-phosphate adenylyltransferase (EC 2.7.7.27), encoded by lp_0021.
- alpha-D-glucopyranose 1-phosphate ⇌ D-glucose-6-phosphate in the system. alpha-phosphoglucomutase (EC 5.4.2.2), encoded by lp_0764.
- D-glucose-6-phosphate ⇌ beta-D-fructofuranose 6-phosphate in the system. phosphoglucose isomerase;glucose-6-phosphate isomerase;Glucose-6-phosphate isomerase;glucose 6-phosphate isomerase;phosphohexose isomerase (EC 5.3.1.9), encoded by lp_2502.